Path2Models BMID000000140433: Synthesis and degradation of ketone bodies
Organism: Brachyspira pilosicoli (strain ATCC BAA-1826 / 95/1000)
1 reaction and 3 genes.
The model assigns no subsystems; reactions are grouped by the KEGG pathway of their KEGG reaction, so a group may be only a fragment of its pathway. Arrows are two-way because the pipeline did not curate directions.

- CoA + acetoacetyl-CoA(4-) <-> 2 acetyl-CoA(4-) in the intracellular. Acetyl-CoA:acetyl-CoA C-acetyltransferase (EC 2.3.1.16, 2.3.1.9), encoded by BP951000_RS03130 or BP951000_RS03475 or BP951000_RS07620.

Genes: BP951000_RS03130, BP951000_RS03475, BP951000_RS07620